AGORA2 Enterococcus faecium E1634: Reactions with no subsystem
Organism: Enterococcus faecium E1634
3 reactions and 5 genes.

1. ATP synthase (four protons for one ATP), EC 3.6.3.14
   ADP [cytosol] + 4 proton [extracellular space] + hydrogenphosphate [cytosol] => ATP [cytosol] + Water [cytosol] + 3 proton [cytosol]
   Genes: OIW_RS13390 and unknown gene and OIW_RS13375 and OIW_RS13370 and unknown gene and OIW_RS13385 and unknown gene and OIW_RS13380 and unknown gene

2. frdo, EC 1.18.1.2
   Reduced ferredoxin + Nicotinamide adenine dinucleotide phosphate => Oxidized ferredoxin + proton + Nicotinamide adenine dinucleotide phosphate - reduced  (cytosol)

3. bio1
   0.0079397 10-Formyltetrahydrofolate + 0.0079397 2-Demethylmenaquinone 8 + 0.0079397 5-Methyltetrahydrofolate + 0.0079397 acyl carrier protein + 0.0018061 Peptidoglycan polymer (n subunits) + 0.0079397 Adenosylcobalamin + 0.0018061 Anteisoheptadecanoyllipoteichoic acid (n=24), linked, unsubstituted + 0.0018061 Anteisoheptadecanoyllipoteichoic acid (n=24), linked, N-acetyl-D-glucosamine + 0.0018061 Anteisoheptadecanoyllipoteichoic acid (n=24), linked, D-alanine substituted + 0.0018061 Anteisoheptadecanoyllipoteichoic acid (n=24), linked, glucose substituted + 0.26756 L-alanine + 0.0079397 S-Adenosyl-L-methionine + 0.1934 L-arginine + 0.14833 L-asparagine + 0.14833 L-aspartate + 41.2914 ATP + 0.0079397 calcium(2+) + 0.0079397 Chloride + 0.0085871 cardiolipin (tetraoctadecanoyl, n-C18:0) + 0.0085871 cardiolipin (14-methyl-hexadecanoyl, anteiso-C17) + 0.0085871 cardiolipin (15-methyl-hexadecanoyl, iso-C17) + 0.0079397 Coenzyme A + 0.0079397 Co2+ + 0.026124 CTP + 0.0079397 Cu2+ + 0.056954 L-cysteine + 0.016529 dATP + 0.010348 dCTP + 0.010348 dGTP + DNA replication + 0.016529 dTTP + 0.0079397 Flavin adenine dinucleotide oxidized + 0.0079397 Fe2+ + 0.0079397 Fe3+ + 0.261 L-glutamine + 0.261 L-glutamate + 0.40933 Glycine + 0.0018061 glycerol teichoic acid (n=45), linked, unsubstituted + 0.0018061 glycerol teichoic acid (n=45), linked, D-ala substituted + 0.0018061 glycerol teichoic acid (n=45), linked, glucose substituted + 0.0079397 Reduced glutathione + 0.042403 GTP + 41.257 proton + 0.081948 L-histidine + 0.0018061 Isoheptadecanoyllipoteichoic acid (n=24), linked, unsubstituted + 0.0018061 Isoheptadecanoyllipoteichoic acid (n=24), linked, N-acetyl-D-glucosamine + 0.0018061 Isoheptadecanoyllipoteichoic acid (n=24), linked, D-alanine substituted + 0.0018061 Isoheptadecanoyllipoteichoic acid (n=24), linked, glucose substituted + 0.27043 L-isoleucine + 0.0079397 potassium + 0.34746 L-leucine + 0.3237 L-lysine + 0.1135 L-methionine + 0.0079397 magnesium + 0.0079397 Mn2+ + 0.0079397 Menaquinone 8 + 0.0079397 Nicotinamide adenine dinucleotide + 0.0079397 Nicotinamide adenine dinucleotide phosphate + 0.0085871 phosphatidylethanolamine (dioctadecanoyl, n-C18:0) + 0.0085871 Phosphatidylethanolamine (14-methyl-hexadecanoyl, anteiso-C17) + 0.0085871 Phosphatidylethanolamine (15-methyl-hexadecanoyl, iso-C17) + 0.0085871 Phosphatidylglycerol (dioctadecanoyl, n-C18:0) + 0.0085871 Phosphatidylglycerol (14-methyl-hexadecanoyl, anteiso-C17) + 0.0085871 Phosphatidylglycerol (15-methyl-hexadecanoyl, iso-C17) + 0.17619 L-phenylalanine + 0.0079397 Protoheme + 0.16103 L-proline + Protein biosynthesis + 0.0079397 Putrescine + 0.0079397 Pyridoxal 5-phosphate + 0.0079397 Ubiquinone-8 + 0.0079397 Riboflavin + RNA transcription + 0.21675 L-serine + 0.0079397 Siroheme + 0.0079397 sulfate + 0.0079397 Spermidine + 0.0018061 Stearoyllipoteichoic acid (n=24), linked, unsubstituted + 0.0018061 Stearoyllipoteichoic acid (n=24), linked, N-acetyl-D-glucosamine + 0.0018061 Stearoyllipoteichoic acid (n=24), linked, D-alanine substituted + 0.0018061 Stearoyllipoteichoic acid (n=24), linked, glucose substituted + 0.0018061 minor teichoic acid (acetylgalactosamine glucose phosphate, n=30) + 0.0079397 5,6,7,8-Tetrahydrofolate + 0.0079397 Thiamine diphosphate + 0.18684 L-threonine + 0.054496 L-tryptophan + 0.11104 L-tyrosine + 0.0018061 Undecaprenyl diphosphate + 0.028225 UTP + 0.30772 L-valine + 0.0079397 Zinc => 0.0072242 Peptidoglycan polymer (n-1 subunits) + 41.257 ADP + 0.0079397 apoprotein + Produced biomass + 0.0079397 Cobinamide + 0.0079397 5,6-Dimethylbenzimidazole + 45.354 Water + 41.2491 hydrogenphosphate + 0.1849 Diphosphate  (cytosol)